A KEGG organism pathway
Organism: Sphingomonas sp. M1-B02 (Prokaryotes > Bacteria > Alphaproteobacteria > Sphingomonas)
Derived from the reference map by orthology, which does not show that the pathway is active here.
Only part of this genome's gene assignments is listed here.

Reaction sequence 1 (genes listed for only part of it):
1) GTP => Formamidopyrimidine nucleoside triphosphate. GTP + H2O <=> Formamidopyrimidine nucleoside triphosphate (R00428, EC 3.5.4.16). Catalysed by GTP cyclohydrolase IA: folE (OKW87_00755).
2) Formamidopyrimidine nucleoside triphosphate => 2,5-Diaminopyrimidine nucleoside triphosphate. Formamidopyrimidine nucleoside triphosphate + H2O <=> 2,5-Diaminopyrimidine nucleoside triphosphate + Formate (R05046, EC 3.5.4.16). Catalysed by GTP cyclohydrolase IA: folE.
3) 2,5-Diaminopyrimidine nucleoside triphosphate <=> 2,5-Diamino-6-(5'-triphosphoryl-3',4'-trihydroxy-2'-oxopentyl)-amino-4-oxopyrimidine (R05048, EC 3.5.4.16). Catalysed by GTP cyclohydrolase IA: folE.
4) 2,5-Diamino-6-(5'-triphosphoryl-3',4'-trihydroxy-2'-oxopentyl)-amino-4-oxopyrimidine => 7,8-Dihydroneopterin 3'-triphosphate. 7,8-Dihydroneopterin 3'-triphosphate + H2O <=> 2,5-Diamino-6-(5'-triphosphoryl-3',4'-trihydroxy-2'-oxopentyl)-amino-4-oxopyrimidine (R04639, EC 3.5.4.16). Catalysed by GTP cyclohydrolase IA: folE.
5) 7,8-Dihydroneopterin 3'-triphosphate => Dihydroneopterin phosphate. Reaction R04638.
6) Dihydroneopterin phosphate => 7,8-Dihydroneopterin. Reaction R04621.
  Alternative to steps 5-6: 7,8-Dihydroneopterin 3'-triphosphate => 7,8-Dihydroneopterin. 7,8-Dihydroneopterin 3'-triphosphate + 3 H2O <=> 7,8-Dihydroneopterin + 3 Orthophosphate (R04620, EC 3.1.3.1). Catalysed by alkaline phosphatase D: OKW87_08155.
7) 7,8-Dihydroneopterin => 6-(Hydroxymethyl)-7,8-dihydropterin. 7,8-Dihydroneopterin <=> Glycolaldehyde + 6-(Hydroxymethyl)-7,8-dihydropterin (R03504, EC 4.1.2.25). Catalysed by 7,8-dihydroneopterin aldolase/epimerase/oxygenase: OKW87_00745.
8) 6-(Hydroxymethyl)-7,8-dihydropterin => 6-Hydroxymethyl-7,8-dihydropterin diphosphate. ATP + 6-(Hydroxymethyl)-7,8-dihydropterin <=> AMP + 6-Hydroxymethyl-7,8-dihydropterin diphosphate (R03503, EC 2.7.6.3). Catalysed by 2-amino-4-hydroxy-6-hydroxymethyldihydropteridine diphosphokinase: folK (OKW87_09820).
9) From the product of step 7: 6-(Hydroxymethyl)-7,8-dihydropterin => Dihydropteroate. 6-(Hydroxymethyl)-7,8-dihydropterin + 4-Aminobenzoate <=> Dihydropteroate + H2O (R03066, EC 2.5.1.15). Catalysed by dihydropteroate synthase: folP (OKW87_10625).
10) From the product of step 8: 6-Hydroxymethyl-7,8-dihydropterin diphosphate => Dihydropteroate. 6-Hydroxymethyl-7,8-dihydropterin diphosphate + 4-Aminobenzoate <=> Diphosphate + Dihydropteroate (R03067, EC 2.5.1.15). Catalysed by dihydropteroate synthase: folP.
11) Dihydropteroate => Dihydrofolate. Reaction R02237.
12) Dihydrofolate <=> Tetrahydrofolate. Reaction R00936 or R00939.

Reaction sequence 2 (genes listed for only part of it):
1) GTP => Formamidopyrimidine nucleoside triphosphate. Reaction R00428 (folE), as in step 1 of reaction sequence 1.
2) Formamidopyrimidine nucleoside triphosphate => 2,5-Diaminopyrimidine nucleoside triphosphate. Reaction R05046 (folE), as in step 2 of reaction sequence 1.
3) 2,5-Diaminopyrimidine nucleoside triphosphate => 2,5-Diamino-6-(5'-triphosphoryl-3',4'-trihydroxy-2'-oxopentyl)-amino-4-oxopyrimidine. Reaction R05048 (folE), as in step 3 of reaction sequence 1.
4) 2,5-Diamino-6-(5'-triphosphoryl-3',4'-trihydroxy-2'-oxopentyl)-amino-4-oxopyrimidine => 7,8-Dihydroneopterin 3'-triphosphate. Reaction R04639 (folE), as in step 4 of reaction sequence 1.
5) 7,8-Dihydroneopterin 3'-triphosphate => 6-Carboxy-5,6,7,8-tetrahydropterin. Reaction R09959.
6) 6-Carboxy-5,6,7,8-tetrahydropterin => 7-Carboxy-7-carbaguanine. 6-Carboxy-5,6,7,8-tetrahydropterin <=> 7-Carboxy-7-carbaguanine + Ammonia (R10002, EC 4.3.99.3). Catalysed by 7-carboxy-7-deazaguanine synthase: queE (OKW87_16200).
7) 7-Carboxy-7-carbaguanine => 7-Cyano-7-carbaguanine. 2 ATP + Ammonia + 7-Carboxy-7-carbaguanine <=> 2 AMP + 2 Diphosphate + 7-Cyano-7-carbaguanine (R09978, EC 6.3.4.20). Catalysed by 7-cyano-7-deazaguanine synthase: queC (OKW87_16195).
8) 7-Cyano-7-carbaguanine => 7-Aminomethyl-7-carbaguanine. 7-Aminomethyl-7-carbaguanine + 2 NADP+ <=> 7-Cyano-7-carbaguanine + 2 NADPH + 2 H+ (R07605, EC 1.7.1.13). Catalysed by 7-cyano-7-deazaguanine reductase: queF (OKW87_14140).

Further reactions:
  GTP => 2,5-Diamino-6-(5-phospho-D-ribosylamino)pyrimidin-4(3H)-one. GTP + 4 H2O <=> Formate + 2,5-Diamino-6-(5-phospho-D-ribosylamino)pyrimidin-4(3H)-one + 2 Orthophosphate (R00425, EC 3.5.4.25). Catalysed by GTP cyclohydrolase II: ribA (OKW87_11880); 3,4-dihydroxy 2-butanone 4-phosphate synthase / GTP cyclohydrolase II: ribB (OKW87_12250).
  GTP => (8S)-3',8-Cyclo-7,8-dihydroguanosine 5'-triphosphate. GTP + S-Adenosyl-L-methionine + Reduced acceptor <=> (8S)-3',8-Cyclo-7,8-dihydroguanosine 5'-triphosphate + 5'-Deoxyadenosine + L-Methionine + Acceptor (R09394, EC 4.1.99.22). Catalysed by GTP 3',8-cyclase: moaA (OKW87_04705).
  (8S)-3',8-Cyclo-7,8-dihydroguanosine 5'-triphosphate => Precursor Z. (8S)-3',8-Cyclo-7,8-dihydroguanosine 5'-triphosphate + H2O <=> Precursor Z + Diphosphate (R11372, EC 4.6.1.17). Catalysed by cyclic pyranopterin monophosphate synthase: moaC (OKW87_04575).
  Molybdopterin => Adenylated molybdopterin. ATP + Molybdopterin <=> Diphosphate + Adenylated molybdopterin (R09726, EC 2.7.7.75). Catalysed by molybdopterin adenylyltransferase: moaB (OKW87_05090).
  7,8-Dihydroneopterin => 7,8-Dihydroxanthopterin. 7,8-Dihydroneopterin + Oxygen <=> 7,8-Dihydroxanthopterin + Formate + Glycolaldehyde (R11037, EC 1.13.11.81). Catalysed by 7,8-dihydroneopterin aldolase/epimerase/oxygenase: OKW87_00745.
  7,8-Dihydroneopterin <=> 7,8-Dihydromonapterin (R11073, EC 5.1.99.8). Catalysed by 7,8-dihydroneopterin aldolase/epimerase/oxygenase: OKW87_00745.
  Tetrahydrobiopterin => 4a-Hydroxytetrahydrobiopterin. L-Phenylalanine + Tetrahydrobiopterin + Oxygen <=> L-Tyrosine + 4a-Hydroxytetrahydrobiopterin (R07211, EC 1.14.16.1). Catalysed by phenylalanine-4-hydroxylase: phhA (OKW87_01855), phhA (OKW87_14460).
  Chorismate => 4-Amino-4-deoxychorismate. Chorismate + L-Glutamine <=> 4-Amino-4-deoxychorismate + L-Glutamate (R01716, EC 2.6.1.85). Catalysed by para-aminobenzoate synthetase / 4-amino-4-deoxychorismate lyase: pabB (OKW87_12165).
  4-Amino-4-deoxychorismate => 4-Aminobenzoate. 4-Amino-4-deoxychorismate <=> 4-Aminobenzoate + Pyruvate (R05553, EC 4.1.3.38). Catalysed by para-aminobenzoate synthetase / 4-amino-4-deoxychorismate lyase: pabB.

Name of this pathway: Folate biosynthesis - Sphingomonas sp. M1-B02
KEGG pathway spmb00790
Class: Metabolism > Metabolism of cofactors and vitamins
